Thioalkalivibrio_SEED_model (Leosair/MetNet): Geraniol degradation
Organism: an organism or community that the file does not name
4 reactions and 6 genes.
The model file names no subsystems; reactions are grouped by the subsystem or pathway that their identifiers have in BiGG, VMH, KEGG or MetaCyc, so a group may be only a fragment of its pathway.

1. rxn07875 (rxn07875_c0), EC 1.2.1.-, 1.2.1.86
   H2O + NAD + Geranial ⇌ NADH + 2 H+ + Geranic acid  (cytosol_0)
   Genes: fig.6666666.1085954.peg.3067

2. rxn07876 (rxn07876_c0), EC 1.2.1.-
   H2O + NAD + (R)-(+)-Citronellal ⇌ NADH + 2 H+ + Citronellate  (cytosol_0)
   Genes: fig.6666666.1085954.peg.3067

3. rxn07885 (rxn07885_c0), EC 1.2.1.-
   H2O + NAD + (S)-(-)-Citronellal ⇌ NADH + 2 H+ + Citronellate  (cytosol_0)
   Genes: fig.6666666.1085954.peg.3067

4. 3-hydroxy-5-methylhex-4-enoyl-CoA:NAD+ oxidoreductase (rxn07883_c0), EC 1.1.1.35
   NAD + 3-Hydroxy-5-methylhex-4-enoyl-CoA ⇌ NADH + H+ + 5-Methyl-3-oxo-4-hexenoyl-CoA  (cytosol_0)
   Genes: fig.6666666.1085954.peg.2714 or fig.6666666.1085954.peg.969 or fig.6666666.1085954.peg.2224 or fig.6666666.1085954.peg.459 or fig.6666666.1085954.peg.248